Vculicisfloridensis (maureencarey/paradigm): Glutathione metabolism
Organism: an organism or community that the file does not name
3 reactions and 1 gene.
The model file names no subsystems; reactions are grouped by the subsystem or pathway that their identifiers have in BiGG, VMH, KEGG or MetaCyc, so a group may be only a fragment of its pathway.

reaction | equation | compartment | EC | gene rule | PMID
Glutathione peridoxase | 2 Reduced glutathione + Hydrogen peroxide -> Oxidized glutathione + 2 H2O | cytosol | 1.11.1.9 | VCUG_00664-t26_1-p1 | -
Glutathione hydralase (periplasmic) | Reduced glutathione + H2O -> Cys Gly + L-Glutamate | cytosol | 3.4.19.13 | - | -
Glutathione peroxidase | 2 Reduced glutathione + Hydrogen peroxide -> Oxidized glutathione + 2 H2O | extracellular space | 1.11.1.9 | - | -